Riboflavin metabolism in Shewanella baltica (strain OS185)
Subsystem of Path2Models BMID000000141705, a genome-scale metabolic model of Shewanella baltica (strain OS185). It holds 12 reactions and 24 genes.
The model assigns no subsystems; reactions are grouped by the KEGG pathway of their KEGG reaction, so a group may be only a fragment of its pathway. Arrows are two-way because the pipeline did not curate directions.

1. ATP:FMN adenylyltransferase (MNXR55426_i), EC 2.7.7.2
   H(+) + ATP + flavin mononucleotide <-> diphosphate(3-) + FAD  (intracellular)
   Genes: Shew185_1120 or MetaCyc_GJ99_1154_MONOMER

2. GTP 7,8-8,9-dihydrolase (diphosphate-forming) (MNXR2835_i), EC 3.5.4.25
   3 H2O + GTP <-> 2 H(+) + diphosphate(3-) + formate + 2,5-diamino-4-hydroxy-6-(5-phosphonatoribosylamino)pyrimidine(3-)  (intracellular)
   Genes: Shew185_1653 or Shew185_3156 or MetaCyc_GJ99_1693_MONOMER

3. 2,5-Diamino-6-hydroxy-4-(5-phosphoribosylamino)-pyrimidine 2-aminohydrolase (MNXR1583_i), EC 3.5.4.26
   H(+) + H2O + 2,5-diamino-4-hydroxy-6-(5-phosphonatoribosylamino)pyrimidine(3-) <-> NH4(+) + 5-amino-6-(5-phospho-D-ribosylamino)uracil  (intracellular)
   Genes: Shew185_3159 or MetaCyc_GJ99_3269_MONOMER

4. 5-amino-6-(5-phosphoribitylamino)uracil:NADP+ 1'-oxidoreductase (MNXR745_i), EC 1.1.1.193
   H(+) + 5-amino-6-(5-phospho-D-ribosylamino)uracil + NADPH <-> 5-amino-6-(5-phospho-D-ribitylamino)uracil + NADP(+)  (intracellular)
   Genes: Shew185_3159 or MetaCyc_GJ99_3269_MONOMER

5. R07280 (MNXR4352_i), EC 3.1.3.-
   5-amino-6-(D-ribitylamino)uracil + phosphate <-> 5-amino-6-(5-phospho-D-ribitylamino)uracil + H2O  (intracellular)

6. FMNH2:NADP+ oxidoreductase (MNXR55424_i), EC 1.5.1.-, 1.5.1.29, 1.5.1.38, 1.5.1.39
   2 H(+) + flavin mononucleotide + NADPH <-> FMNH2 + NADP(+)  (intracellular)
   Genes: Shew185_3860 or MetaCyc_GJ99_3984_MONOMER or MetaCyc_GJ99_1107_MONOMER

7. FMNH2:NAD+ oxidoreductase (MNXR55427_i), EC 1.5.1.-, 1.5.1.29, 1.5.1.39, 1.5.1.41, 1.5.1.42
   2 H(+) + NADH(2-) + flavin mononucleotide <-> FMNH2 + NAD(+)  (intracellular)
   Genes: Shew185_3860 or MetaCyc_GJ99_478_MONOMER or MetaCyc_GJ99_1328_MONOMER or MetaCyc_GJ99_2356_MONOMER or MetaCyc_GJ99_2593_MONOMER or MetaCyc_GJ99_2978_MONOMER

8. D-ribulose 5-phosphate formate-lyase (L-3,4-dihydroxybutan-2-one 4-phosphate-forming) (MNXR55201_i), EC 4.1.99.12
   H(+) + 1-deoxy-L-glycero-tetrulose 4-phosphate + formate <-> D-ribulose 5-phosphate(2-)  (intracellular)
   Genes: Shew185_0134 or Shew185_3156 or MetaCyc_GJ99_138_MONOMER or MetaCyc_GJ99_3266_MONOMER

9. ATP:riboflavin 5'-phosphotransferase (MNXR55877_i), EC 2.7.1.26
   H(+) + flavin mononucleotide + ADP <-> riboflavin + ATP  (intracellular)
   Genes: Shew185_1120 or MetaCyc_GJ99_1154_MONOMER

10. 6,7-Dimethyl-8-(1-D-ribityl)lumazine:6,7-dimethyl-8-(1-D-ribityl)lumazine 2,3-butanediyltransferase (MNXR4584_i), EC 2.5.1.9
   H(+) + riboflavin + 5-amino-6-(D-ribitylamino)uracil <-> H(+) + 2 6,7-dimethyl-8-(1-D-ribityl)lumazine  (intracellular)
   Genes: Shew185_2225 or Shew185_3158 or MetaCyc_GJ99_2286_MONOMER or MetaCyc_GJ99_3268_MONOMER or MetaCyc_GJ99_3265_MONOMER

11. 5-amino-6-(D-ribitylamino)uracil butanedionetransferase (MNXR55878_i), EC 2.5.1.78, 2.5.1.9
   H(+) + 6,7-dimethyl-8-(1-D-ribityl)lumazine + 2 H2O + phosphate <-> H(+) + 1-deoxy-L-glycero-tetrulose 4-phosphate + 5-amino-6-(D-ribitylamino)uracil  (intracellular)
   Genes: Shew185_3155 or MetaCyc_GJ99_3265_MONOMER

12. CTP:riboflavin 5'-phosphotransferase (MNXR57281_i), EC 2.7.1.161
   H(+) + CDP + flavin mononucleotide <-> riboflavin + CTP(3-)  (intracellular)
   Genes: Shew185_1120

Genes: Shew185_0134, Shew185_3156, MetaCyc_GJ99_138_MONOMER, MetaCyc_GJ99_3266_MONOMER, Shew185_1120, MetaCyc_GJ99_1154_MONOMER, Shew185_1653, MetaCyc_GJ99_1693_MONOMER, Shew185_3159, MetaCyc_GJ99_3269_MONOMER, Shew185_3155, MetaCyc_GJ99_3265_MONOMER, Shew185_2225, Shew185_3158, MetaCyc_GJ99_2286_MONOMER, MetaCyc_GJ99_3268_MONOMER, Shew185_3860, MetaCyc_GJ99_478_MONOMER, MetaCyc_GJ99_1328_MONOMER, MetaCyc_GJ99_2356_MONOMER, MetaCyc_GJ99_2593_MONOMER, MetaCyc_GJ99_2978_MONOMER, MetaCyc_GJ99_3984_MONOMER, MetaCyc_GJ99_1107_MONOMER